Alanine and aspartate metabolism in Butyricicoccus nov ERR2221182
Subsystem of AGORA2 Butyricicoccus nov ERR2221182, a genome-scale metabolic model of Butyricicoccus nov ERR2221182, version 2.01. It holds 6 reactions and 8 genes.

- L-alanine ⇌ D-alanine in the cytosol. Alanine Racemase (EC 5.1.1.1), encoded by ERR2221182.contigs.RAST.CDS.1320.
- 2 D-alanine + ATP → ADP + D-Alanyl-D-alanine + H+ + phosphate in the cytosol. D-alanine--D-alanine ligase (EC 6.3.2.4), no gene assigned.
- L-aspartate + ATP + L-citrulline → AMP + N(omega)-(L-Arginino)succinate + H+ + Diphosphate in the cytosol. Argininosuccinate Synthase (EC 6.3.4.5), encoded by ERR2221182.contigs.RAST.CDS.760.
- N(omega)-(L-Arginino)succinate ⇌ L-arginine + Fumarate in the cytosol. Argininosuccinate Lyase (EC 4.3.2.1), encoded by ERR2221182.contigs.RAST.CDS.759.
- L-aspartate + ATP + L-glutamine + H2O → AMP + L-asparagine + L-glutamate + H+ + Diphosphate in the cytosol. Asparagine Synthase (Glutamine-Hydrolysing) (EC 6.3.5.4), encoded by ERR2221182.contigs.RAST.CDS.2131.
- 2-Oxoglutarate + L-aspartate ⇌ L-glutamate + Oxaloacetate in the cytosol. Aspartate Transaminase (EC 2.6.1.1), encoded by ERR2221182.contigs.RAST.CDS.3181 or ERR2221182.contigs.RAST.CDS.3103 or ERR2221182.contigs.RAST.CDS.359 or ERR2221182.contigs.RAST.CDS.1078.

Genes: ERR2221182.contigs.RAST.CDS.1320, ERR2221182.contigs.RAST.CDS.759, ERR2221182.contigs.RAST.CDS.760, ERR2221182.contigs.RAST.CDS.2131, ERR2221182.contigs.RAST.CDS.3181, ERR2221182.contigs.RAST.CDS.3103, ERR2221182.contigs.RAST.CDS.359, ERR2221182.contigs.RAST.CDS.1078